iAF1260_with_groups (cnapy-org/metabolic-pathway-maps): Nitrogen Metabolism
Organism: Escherichia coli str. K-12 substr. MG1655
13 reactions and 16 genes.

reaction | equation | compartment | EC | gene rule | PMID
4-(2-Aminoethyl)-1,2-benzenediol:oxygen oxidoreductase(deaminating)(flavin-containing) | Dopamine + O2 + H2O => Hydrogen peroxide + 3,4-Dihydroxyphenylacetaldehyde + Ammonium | periplasm | 1.4.3.21, 1.4.3.4, 1.4.9.2 | tynA [b1386] | -
Cyanate aminohydrolase | 3 H+ + Cyanate + Bicarbonate => 2 CO2 + Ammonium | cytosol | 4.2.1.104 | cynS [b0340] | -
Nitrate reductase (Ubiquinol-8) | Nitrate [periplasm] + Ubiquinol-8 [cytosol] => Nitrite [periplasm] + H2O [periplasm] + Ubiquinone-8 [cytosol] | several | - | napG [b2205] and napA [b2206] and napB [b2203] and napC [b2202] and napH [b2204] | -
Nitrite Reductase (Menaquinole-8, periplasm) | 2 H+ [periplasm] + Nitrite [periplasm] + 3 Menaquinol 8 [cytosol] => 3 Menaquinone 8 [cytosol] + Ammonium [periplasm] + 2 H2O [periplasm] | several | - | nrfB [b4071] and nrfA [b4070] and nrfD [b4073] and nrfC [b4072] | -
Nitrite Reductase (Ubiquinole-8, periplasm) | Nitrite [periplasm] + 2 H+ [periplasm] + 3 Ubiquinol-8 [cytosol] => Ammonium [periplasm] + 3 Ubiquinone-8 [cytosol] + 2 H2O [periplasm] | several | - | nrfB [b4071] and nrfA [b4070] and nrfD [b4073] and nrfC [b4072] | -
Ureidoglycolate hydrolase | 2 H+ + H2O + (-)-Ureidoglycolate => CO2 + 2 Ammonium + Glyoxylate | cytosol | 3.5.1.116, 3.5.3.19 | allA [b0505] | -
Nitrate reductase (Menaquinol-8) (periplasm) | Menaquinol 8 [cytosol] + Nitrate [periplasm] => Menaquinone 8 [cytosol] + H2O [periplasm] + Nitrite [periplasm] | several | 1.7.99.4 | napC [b2202] and napA [b2206] and napB [b2203] | -
Allantoinase | Allantoin + H2O => H+ + Allantoate | cytosol | 3.5.2.5 | allB [b0512] | -
Tyramine:oxygen oxidoreductase(deaminating)(flavin-containing) (periplasm) | Tyramine + O2 + H2O => 4-Hydroxyphenylacetaldehyde + Hydrogen peroxide + Ammonium | periplasm | 1.4.3.21, 1.4.3.22, 1.4.3.4 | tynA [b1386] | -
Nitric oxide dioxygenase | NADPH + 2 O2 + 2 Nitric oxide => H+ + NADP+ + 2 Nitrate | cytosol | 1.14.12.17 | hmp [b2552] | -
Nitric oxide dioxygenase | 2 O2 + NADH + 2 Nitric oxide => H+ + NAD+ + 2 Nitrate | cytosol | 1.14.12.17 | hmp [b2552] | -
NADH:flavorubredoxin oxidoreductase | H+ + NADH + 2 Nitric oxide => Nitrous oxide + H2O + NAD+ | cytosol | 1.7.1.14 | norW [b2711] and norV [b2710] | -
Phenethylamine oxidase | Phenethylamine + O2 + H2O => Hydrogen peroxide + Ammonium + Phenylacetaldehyde | periplasm | 1.4.3.21, 1.4.3.22, 1.4.3.4 | tynA [b1386] | -

Genes: tynA, nrfB, nrfA, nrfD, nrfC, cynS, napG, napA, napB, napC, napH, allA, allB, hmp, norW, norV